Drug metabolism in Acinetobacter baumannii IS 235
Subsystem of AGORA2 Acinetobacter baumannii IS 235, a genome-scale metabolic model of Acinetobacter baumannii IS 235, version 2.01. It holds 6 reactions and 3 genes.

1. Chloramphenicol Microbiota nitroreduction (CAP_NR)
   Chloramphenicol + H+ + NADPH ⇌ H2O + NADP+ + Nitrosochloramphenicol  (cytosol)
   Genes: 903905.3.2895.peg or 903905.3.3217.peg or 903905.3.3616.peg

2. Cytochrome Cbb3 oxidase (Ubiquinol), periplasmatic (CCOuqpp)
   4 H+ [cytosol] + 0.5 O2 [cytosol] + Ubiquinol-8 [cytosol] → H2O [cytosol] + 4 H+ [periplasm] + Ubiquinone-8 [cytosol]

3. Clonazepam Microbiota nitroreduction (CZP_NR)
   Clonazepam + 3 H+ + 3 NADPH ⇌ 7-Aminoclonazepam + 2 H2O + 3 NADP+  (cytosol)
   Genes: 903905.3.2895.peg or 903905.3.3217.peg or 903905.3.3616.peg

4. H+/K+ Gastric/Non-Gastric P-ATPase And ABC ATPase, periplasmatic (HKtpp), EC 3.6.3.10, 3.6.3.12
   ATP [cytosol] + H2O [cytosol] + potassium [periplasm] → ADP [cytosol] + H+ [periplasm] + potassium [cytosol] + phosphate [cytosol]

5. Nitrazepam Microbiota nitroreduction (NZP_NR)
   3 H+ + 3 NADPH + Nitrazepam, Benzalin, Neozepam ⇌ 7-Amino Nitrozepam + 2 H2O + 3 NADP+  (cytosol)
   Genes: 903905.3.2895.peg or 903905.3.3217.peg or 903905.3.3616.peg

6. NAD(P) transhydrogenase, periplasmatic (THD2pp), EC 1.6.1.1
   2 H+ [periplasm] + NADH [cytosol] + NADP+ [cytosol] → 2 H+ [cytosol] + NAD+ [cytosol] + NADPH [cytosol]